# Carbon metabolism - Microbacterium sp. PAMC21962
KEGG pathway micp01200
Organism: Microbacterium sp. PAMC21962 (Prokaryotes > Bacteria > Actinomycetota > Microbacterium)
The steps and any description are KEGG's general ones. This genome's genes are matched to them by orthology.
Only part of this genome's gene assignments is listed here.
Class: Pathway map

Pentose phosphate pathway, oxidative phase, glucose-6P => ribulose-5P (module M00006, partly present):
(1) beta-D-Glucose 6-phosphate => D-Glucono-1,5-lactone 6-phosphate. Reaction R02736 or R10907.
(2) D-Glucono-1,5-lactone 6-phosphate => 6-Phospho-D-gluconate. Reaction R02035.
(3) 6-Phospho-D-gluconate => D-Ribulose 5-phosphate. 6-Phospho-D-gluconate + NADP+ <=> D-Ribulose 5-phosphate + CO2 + NADPH + H+ (R01528, EC 1.1.1.44). Catalysed by 6-phosphogluconate dehydrogenase: gndA (KY498_05320). Alternatively: 6-Phospho-D-gluconate + NAD+ <=> D-Ribulose 5-phosphate + CO2 + NADH + H+ (R10221, EC 1.1.1.343). Catalysed by 6-phosphogluconate dehydrogenase: gndA.

Further reactions:
* Succinate <=> Succinyl-CoA. ATP + Succinate + CoA <=> ADP + Orthophosphate + Succinyl-CoA (R00405, EC 6.2.1.5). Catalysed by succinyl-CoA synthetase alpha subunit: sucD (KY498_14635); succinyl-CoA synthetase beta subunit: sucC (KY498_14630).
* Phosphoenolpyruvate => Pyruvate. ATP + Pyruvate <=> ADP + Phosphoenolpyruvate (R00200, EC 2.7.1.40). Catalysed by pyruvate kinase: pyk (KY498_01670).
* Glycine => Ammonia. Glycine + Tetrahydrofolate + NAD+ <=> 5,10-Methylenetetrahydrofolate + Ammonia + CO2 + NADH + H+ (R01221, EC 1.4.1.27). Catalysed by dihydrolipoyl dehydrogenase: lpdA (KY498_00805), lpdA (KY498_02240).
* Acetate => Acetyl-CoA. ATP + Acetate + CoA <=> AMP + Diphosphate + Acetyl-CoA (R00235, EC 6.2.1.1). Catalysed by acetyl-CoA synthetase: acs (KY498_07235).
* Dihydrolipoylprotein => Lipoylprotein. Dihydrolipoylprotein + NAD+ <=> Lipoylprotein + NADH + H+ (R03815, EC 1.8.1.4). Catalysed by dihydrolipoyl dehydrogenase: lpdA.
* Pyruvate => Acetyl-CoA. Pyruvate + CoA + NAD+ <=> Acetyl-CoA + CO2 + NADH + H+ (R00209, EC 1.2.1.104). Catalysed by dihydrolipoyl dehydrogenase: lpdA.
* 2-Oxoglutarate => Succinyl-CoA. 2-Oxoglutarate + CoA + NAD+ <=> Succinyl-CoA + CO2 + NADH + H+ (R08549, EC 1.2.1.105). Catalysed by dihydrolipoyl dehydrogenase: lpdA.
* L-Serine => Ammonia + Pyruvate. L-Serine <=> Pyruvate + Ammonia (R00220, EC 4.3.1.19). Catalysed by threonine dehydratase: ilvA (KY498_05125).

Other genes on the map:
* prpB (KY498_09795): methylisocitrate lyase [K03417; EC 4.1.3.30]
